Reactions with no subsystem in Homo sapiens
Subsystem of Recon1_RPMI1640_FVA (opencobra/cobratoolbox), a genome-scale metabolic model of Homo sapiens. It holds 1 reaction.

1. biomass_reaction
   0.119 ala-L + 0.00555 AMP C10H12N5O7P + 0.000927 arg-L + 0.0121 asn-L + 0.693 asp-L + 0.00827 Chsterol c + 0.000574 Cardiolipin (homo sapiens) + 0.00924 CMP C9H12N3O8P + 0.00121 cys-L + 0.00315 Diacylglycerol (homo sapiens) + 0.00227 DAMP C10H12N5O6P + 0.00152 DCMP C9H12N3O7P + 0.00152 DGMP C10H12N5O7P + 0.00227 DTMP C10H13N2O8P + 0.191 gln-L + 0.168 glu-L + 0.139 Glycine + 0.0105 GMP C10H12N5O8P + 0.0287 his-L + 0.00371 ile-L + 0.0111 leu-L + 0.00126 Lysophosphatidylcholine (homo sapiens) + 0.00927 lys-L + 0.00386 Monoacylglycerol 2 (homo sapiens) + 0.00185 met-L + 0.0164 Phosphatidic acid (homo sapiens) + 0.0031 Phosphatidylinositol (homo sapiens) + 0.0172 Phosphatidylcholine (homo sapiens) + 0.0201 Phosphatidylethanolamine (homo sapiens) + 0.00371 phe-L + 0.018 pro-L + 0.00589 Phosphatidylserine (homo sapiens) + 0.0371 ser-L + 0.00241 Sphingomyelin (homo sapiens) + 0.0275 Triacylglycerol (homo sapiens) + 0.0204 thr-L + 0.000927 trp-L + 0.00556 tyr-L + 0.00555 UMP C9H11N2O9P + 0.0121 val-L + 0.00657 Cholesterol ester ->  (cytosol)